Biosynthesis and degradation of murein sacculus and peptidoglycan in Clostridium acetobutylicum ATCC 824
Subsystem of Cacetobut_824Reg_glyc (ErlonMendes/Engenharia-Quimica-MATLAB), a genome-scale metabolic model of Clostridium acetobutylicum ATCC 824. It holds 17 reactions and 16 genes.

1. alanine racemase (ALAR), EC 5.1.1.1
   (S)-2-Acetolactate <-> beta-Alanine  (cytosol)
   Genes: CAC0492 or CAC3331

2. D-alanine-D-alanine ligase (reversible) (ALAALAr), EC 6.3.2.4
   ATP + 2 beta-Alanine <-> ADP + H+ + Phosphate + D-Alanine  (cytosol)
   Genes: CAC2895

3. UDP-N-acetylmuramoyl-L-alanyl-D-glutamyl-meso-2,6-diaminopimeloyl-D-alanyl-D-alanine synthetase (UGMDDS), EC 6.3.2.10
   ATP + D-Alanine + UDP-N-acetylmuramoyl-L-alanyl-D-gamma-glutamyl-meso-2,6-diaminopimelate -> ADP + H+ + Phosphate + UDP-N-acetylmuramoyl-L-alanyl-D-glutamyl-meso-2,6-diaminopimeloyl-D-alanyl-D-alanine  (cytosol)
   Genes: CAC2128

4. phospho-N-acetylmuramoyl-pentapeptide-transferase (meso-2,6-diaminopimelate) (PAPPT3), EC 2.7.8.13
   UDP-N-acetylmuramoyl-L-alanyl-D-glutamyl-meso-2,6-diaminopimeloyl-D-alanyl-D-alanine + Undecaprenyl phosphate -> UMP + Undecaprenyl-diphospho-N-acetylmuramoyl-L-alanyl-D-glutamyl-meso-2,6-diaminopimeloyl-D-alanyl-D-alanine  (cytosol)
   Genes: CAC2127

5. UDP-N-acetylmuramoyl-L-alanyl-D-glutamyl-L-lysyl-D-alanyl-D-alanine (UGLDDS2), EC 6.3.2.10
   ATP + D-Alanine + UDP-N-acetylmuramoyl-L-alanyl-gamma-D-glutamyl-L-lysine -> ADP + H+ + Phosphate + UDP-N-acetylmuramoyl-L-alanyl-gamma-D-glutamyl-L-lysyl-D-alanyl-D-alanine  (cytosol)
   Genes: CAC2128

6. UDPMurAc(oyl-L-Ala-D-gamma-Glu-L-Lys-D-Ala-D-Ala):undecaprenyl- phosphate phospho-N-acetylmuramoyl-pentapeptide-transferase (PAPPT2), EC 2.7.8.13
   Undecaprenyl phosphate + UDP-N-acetylmuramoyl-L-alanyl-gamma-D-glutamyl-L-lysyl-D-alanyl-D-alanine -> UMP + MurAc(oyl-L-Ala-D-gamma-Glu-L-Lys-D-Ala-D-Ala)-diphospho-undecaprenol  (cytosol)
   Genes: CAC2127

7. UDP-N-acetylmuramoyl-L-alanyl-D-glutamyl-L-lysyl-D-alanyl-D-alanine (UGLDDS1), EC 6.3.2.10
   ATP + D-Alanine + UDP-N-acetylmuramoyl-L-alanyl-D-glutamyl-L-lysine -> ADP + H+ + Phosphate + UDP-N-acetylmuramoyl-L-alanyl-D-glutamyl-L-lysyl-D-alanyl-D-alanine  (cytosol)
   Genes: CAC2128

8. UDPMurAc(oyl-L-Ala-D-gamma-Glu-L-Lys-D-Ala-D-Ala):undecaprenyl- phosphate phospho-N-acetylmuramoyl-pentapeptide-transferase (PAPPT1), EC 2.7.8.13
   Undecaprenyl phosphate + UDP-N-acetylmuramoyl-L-alanyl-D-glutamyl-L-lysyl-D-alanyl-D-alanine -> UMP + Undecaprenyl-diphospho-N-acetylmuramoyl-L-alanyl-D-glutamyl-L-lysyl-D-alanyl-D-alanine  (cytosol)
   Genes: CAC2127

9. glutamate racemase (GLUR), EC 5.1.1.3
   D-Glutamate <-> L-Glutamate  (cytosol)
   Genes: CAC3250

10. phosphoglucosamine mutase (PGAMT), EC 5.4.2.10
   D-Glucosamine 1-phosphate <-> D-Glucosamine 6-phosphate  (cytosol)
   Genes: CAC0484

11. glucosamine-1-phosphate N-acetyltransferase (G1PACT), EC 2.3.1.157, 2.3.1.4
   Acetyl-CoA + D-Glucosamine 1-phosphate -> H+ + CoA + N-Acetyl-D-glucosamine 1-phosphate  (cytosol)
   Genes: CAC3222

12. UDP-N-acetylglucosamine diphosphorylase (UAGDP), EC 2.7.7.23
   H+ + UTP + N-Acetyl-D-glucosamine 1-phosphate -> Diphosphate + UDP-N-acetyl-D-glucosamine  (cytosol)
   Genes: CAC3222

13. UDP-N-acetylglucosamine 1-carboxyvinyltransferase (UAGCVT), EC 2.5.1.7
   Phosphoenolpyruvate + UDP-N-acetyl-D-glucosamine -> Phosphate + UDP-N-acetyl-3-O-(1-carboxyvinyl)-D-glucosamine  (cytosol)
   Genes: CAC3539 or CAC2862

14. UDP-N-acetylenolpyruvoylglucosamine reductase (UAPGR), EC 1.3.1.98
   H+ + NADPH + UDP-N-acetyl-3-O-(1-carboxyvinyl)-D-glucosamine -> NADP+ + UDP-N-acetylmuramate  (cytosol)
   Genes: CAC0510

15. UDP-N-acetylmuramoyl-L-alanine synthetase (UAMAS), EC 6.3.2.8
   ATP + (S)-2-Acetolactate + UDP-N-acetylmuramate -> ADP + H+ + Phosphate + UDP-N-acetylmuramoyl-L-alanine  (cytosol)
   Genes: CAC3225

16. UDP-N-acetylmuramoyl-L-alanyl-D-glutamate synthetase (UAMAGS), EC 6.3.2.9
   ATP + D-Glutamate + UDP-N-acetylmuramoyl-L-alanine -> ADP + H+ + Phosphate + UDP-N-acetylmuramoyl-L-alanyl-D-glutamate  (cytosol)
   Genes: CAC3194

17. UDP-N-acetylmuramoyl-L-alanyl-D-glutamyl-meso-2,6-diaminopimelate synthetase (UAAGDS), EC 6.3.2.13
   ATP + meso-2,6-Diaminoheptanedioate + UDP-N-acetylmuramoyl-L-alanyl-D-glutamate -> ADP + H+ + Phosphate + UDP-N-acetylmuramoyl-L-alanyl-D-gamma-glutamyl-meso-2,6-diaminopimelate  (cytosol)
   Genes: CAC2129 or CAC0962 or CAC2819

Genes: CAC0492, CAC3331, CAC3250, CAC2895, CAC0484, CAC3225, CAC3222, CAC0510, CAC3194, CAC3539, CAC2862, CAC2127, CAC2129, CAC0962, CAC2819, CAC2128